1033739.3 (emmamglass/ProbioticsAndWomensHealth): Naphthalene degradation
Organism: Kurthia massiliensis
6 reactions and 8 genes.
The model file names no subsystems; reactions are grouped by the subsystem or pathway that their identifiers have in BiGG, VMH, KEGG or MetaCyc, so a group may be only a fragment of its pathway.
Identifiers like bcef:BcrFT9_01769 are KEGG genes, often of other species, which seem to stand in for this genome's matching genes.

- (2-Naphthyl)methanol + NAD ⇌ 2-Naphthaldehyde + NADH + H+ in the cytosol. Alcohol:Nad+ Oxidoreductase (EC 1.1.1.1), encoded by bcef:BcrFT9_01769 or siv:SSIL_0160 or kur:ASO14_1152 or bacq:DOE78_10565 or pasa:BAOM_1155 or ret:RHE_CH00460.
- 1-Naphthalenemethanol + NAD ⇌ 1-Naphthaldehyde + NADH + H+ in the cytosol. 1-Hydroxymethylnaphthalene:Nad+ Oxidoreductase (EC 1.1.1.1), encoded by bcef:BcrFT9_01769 or siv:SSIL_0160 or kur:ASO14_1152 or bacq:DOE78_10565 or pasa:BAOM_1155 or ret:RHE_CH00460.
- m-Cresotic acid + NADH + O2 + 2 H+ → H2O + NAD + CO2 + 4-Methylcatechol in the cytosol. Salicylate,Nadh:Oxygen Oxidoreductase (1-Hydroxylating,Decarboxylating) (EC 1.14.13.1), encoded by sci:B446_23775.
- 3-Methylsalicylate + NADH + O2 + 2 H+ → H2O + NAD + CO2 + 3-Methylcatechol in the cytosol. Salicylate,Nadh:Oxygen Oxidoreductase (1-Hydroxylating,Decarboxylating) (EC 1.14.13.1), encoded by sci:B446_23775.
- 4-Hydroxymethylsalicylate + NADH + O2 + 2 H+ → 4-Hydroxymethylcatechol + H2O + NAD + CO2 in the cytosol. Salicylate,Nadh:Oxygen Oxidoreductase (1-Hydroxylating,Decarboxylating) (EC 1.14.13.1), encoded by sci:B446_23775.
- trans-O-Hydroxybenzylidenepyruvate → 2-Hydroxychromene-2-carboxylate in the cytosol. 2-hydroxy-2H-chromene-2-carboxylate-(3E)-4-(2-hydroxyphenyl)-2-oxobut-3-enoate isomerase (EC 5.3.99.-, 5.99.1.4), encoded by ag:AAD45416.